Path2Models BMID000000140265: Glucosinolate biosynthesis
Organism: Leuconostoc gasicomitatum (strain DSM 15947 / CECT 5767 / JCM 12535 / LMG 18811 / TB1-10)
3 reactions and 2 genes.
The model assigns no subsystems; reactions are grouped by the KEGG pathway of their KEGG reaction, so a group may be only a fragment of its pathway. Arrows are two-way because the pipeline did not curate directions.

1. L-Valine:2-oxoglutarate aminotransferase, EC 2.6.1.42, 2.6.1.6
   3-methyl-2-oxobutanoate + L-glutamate <=> L-valine zwitterion + 2-oxoglutarate  (intracellular)
   Genes: LEGAS_RS04250 or MetaCyc_GHH1_1396_MONOMER

2. L-Isoleucine:2-oxoglutarate aminotransferase, EC 2.6.1.42, 2.6.1.67
   2-oxoglutarate + L-isoleucine zwitterion <=> (S)-3-methyl-2-oxovalerate + L-glutamate  (intracellular)
   Genes: LEGAS_RS04250 or MetaCyc_GHH1_1396_MONOMER

3. L-Leucine:2-oxoglutarate aminotransferase, EC 2.6.1.42, 2.6.1.6, 2.6.1.67
   4-methyl-2-oxopentanoate + L-glutamate <=> L-leucine zwitterion + 2-oxoglutarate  (intracellular)
   Genes: LEGAS_RS04250 or MetaCyc_GHH1_1396_MONOMER

Genes: LEGAS_RS04250, MetaCyc_GHH1_1396_MONOMER